bisabolene biosynthesis (engineered) in an organism or community that the file does not name
Subsystem of SGB_021 (petemeng/metagenomics-best-practices), a genome-scale metabolic model of an organism or community that the file does not name. It holds 4 reactions and 1 gene.

1. Isopentenyl-diphosphate delta3-delta2-isomerase, EC 5.3.3.2
   Isopentenyldiphosphate <=> DMAPP  (cytosol)

2. Dimethylallyl-diphosphate:isopentenyl-diphosphate, EC 2.5.1.1
   Isopentenyldiphosphate + DMAPP <=> PPi + H+ + Geranyldiphosphate  (cytosol)
   Genes: SGB_021__k141_7637_4

3. Geranyl-diphosphate:isopentenyl-diphosphate geranyltrans-transferase, EC 2.5.1.10
   Isopentenyldiphosphate + Geranyldiphosphate => PPi + H+ + Farnesyldiphosphate  (cytosol)
   Genes: SGB_021__k141_7637_4

4. Isopentenyl phosphate isomerase, EC 5.3.3.2
   Isopentenyl phosphate <=> DMAP  (cytosol)